AGORA 1.03 Bacteroides salyersiae WAL 10018 = DSM 18765 = JCM 12988: Lysine metabolism
Organism: Bacteroides salyersiae WAL 10018 = DSM 18765 = JCM 12988
7 reactions and 5 genes.

- LL-2,6-Diaminoheptanedioate + 2-Oxoglutarate <-> L-glutamate(1-) + H2O + H+ + 2,3,4,5-Tetrahydrodipicolinate in the cytosol. L,L-diaminopimelate aminotransferase, encoded by g.29562.CDS.836.
- 2,3-Dihydrodipicolinate + H+ + NADPH <-> NADP+ + 2,3,4,5-Tetrahydrodipicolinate in the cytosol. Dihydrodipicolinate reductase (NADPH), reversible, no gene assigned.
- N2-Acetyl-L-aminoadipyl-delta-phosphate + NADPH -> N2-Acetyl-L-aminoadipate semialdehyde + NADP+ + phosphate in the cytosol. Lysine biosynthesis AAA pathway 2/AcetylCoA to Lysine, encoded by g.29562.CDS.1602.
- LL-2,6-Diaminoheptanedioate <-> meso-2,6-Diaminoheptanedioate in the cytosol. diaminopimelate epimerase (EC 5.1.1.7), encoded by g.29562.CDS.211.
- meso-2,6-Diaminoheptanedioate + H+ -> CO2 + L-lysinium(1+) in the cytosol. diaminopimelate decarboxylase (EC 4.1.1.20), encoded by g.29562.CDS.3906.
- L-lysinium(1+) <-> (3S)-3,6-Diaminohexanoate in the cytosol. Lysine 2,3-aminomutase (EC 5.4.3.2), encoded by g.29562.CDS.502.
- L-2-Amino-6-oxopimelate -> H2O + H+ + 2,3,4,5-Tetrahydrodipicolinate in the cytosol. L-2-Amino-6-oxopimelate conversion to 2,3,4,5-Tetrahydrodipicolinate (spontaneous), encoded by unknown gene.